Erwinia_amylovora_CFBP1430_SEED_model (roschlec/phdproject): Porphyrin and chlorophyll metabolism
Organism: Erwinia amylovora CFBP1430
24 reactions and 31 genes.
The model file names no subsystems; reactions are grouped by the subsystem or pathway that their identifiers have in BiGG, VMH, KEGG or MetaCyc, so a group may be only a fragment of its pathway.

reaction | equation | compartment | EC | gene rule | PMID
rxn03384_c0: Uroporphyrinogen I carboxy-lyase | 4 H+ + UroporphyrinogenI <-> 4 CO2 + CoproporphyrinogenI | cytosol_0 | 4.1.1.37 | fig|665029.12.peg.259 or fig|665029.12.peg.4013 | -
rxn00029_c0: 5 aminolevulinate hydro lyase adding 5 aminolevulinate and cyclizing porphobilinogen forming | 2 5-Aminolevulinate -> 2 H2O + H+ + Porphobilinogen | cytosol_0 | 4.2.1.24 | fig|665029.12.peg.5838 or fig|665029.12.peg.2084 | -
rxn00060_c0: porphobilinogen 4 2 carboxyethyl 3 carboxymethylpyrrol 2 ylmethyltransferase hydrolysing | H2O + 4 Porphobilinogen -> 4 NH3 + Hydroxymethylbilane | cytosol_0 | 2.5.1.61, 4.3.1.8 | fig|665029.12.peg.188 or fig|665029.12.peg.3942 | -
rxn02264_c0: Hydroxymethylbilane hydro-lyase(cyclizing) | Hydroxymethylbilane <-> H2O + UroporphyrinogenIII | cytosol_0 | 4.2.1.75 | fig|665029.12.peg.187 or fig|665029.12.peg.3941 | -
rxn02288_c0: Uroporphyrinogen-III carboxy-lyase | 4 H+ + UroporphyrinogenIII <-> 4 CO2 + CoproporphyrinogenIII | cytosol_0 | 4.1.1.37 | fig|665029.12.peg.259 or fig|665029.12.peg.4013 | -
rxn04704_c0: coproporphyrinogen III S adenosyl L methionine oxidoreductasedecarboxylating | 2 S-Adenosyl-L-methionine + CoproporphyrinogenIII <-> 2 CO2 + 2 L-Methionine + ProtoporphyrinogenIX + 2 5'-Deoxyadenosine | cytosol_0 | 1.3.98.3, 1.3.99.22 | fig|665029.12.peg.3787 or fig|665029.12.peg.33 | -
rxn02303_c0: Coproporphyrinogen:oxygen oxidoreductase(decarboxylating) | O2 + 2 H+ + CoproporphyrinogenIII <-> 2 H2O + 2 CO2 + ProtoporphyrinogenIX | cytosol_0 | 1.3.3.3 | fig|665029.12.peg.6243 or fig|665029.12.peg.2489 | -
rxn01629_c0: (S)-4-Amino-5-oxopentanoate 4,5-aminomutase | 5-Aminolevulinate <-> L-Glutamate1-semialdehyde | cytosol_0 | 5.4.3.8 | fig|665029.12.peg.446 or fig|665029.12.peg.4200 or fig|665029.12.peg.2760 or fig|665029.12.peg.6514 | -
rxn06591_c0: L glutamate semialdehyde NADP oxidoreductaseL glutamyl tRNAGlu forming | NADPH + H+ + L-Glutamyl-tRNA-Glu <-> NADP + L-Glutamate1-semialdehyde + tRNA-Glu | cytosol_0 | 1.2.1.70 | fig|665029.12.peg.5341 or fig|665029.12.peg.1587 | -
rxn06937_c0: L-Glutamate:tRNA(Glu) ligase (AMP-forming) | ATP + L-Glutamate + tRNA-Glu -> PPi + AMP + H+ + L-Glutamyl-tRNA-Glu | cytosol_0 | 6.1.1.17, 6.1.1.24 | fig|665029.12.peg.2464 or fig|665029.12.peg.6218 | -
rxn04052_c0: precorrin-8X methylmutase | 2 H+ + Cobalt-precorrin 8 <-> Cobyrinate | cytosol_0 | 5.4.1.2, 5.4.99.60 | fig|665029.12.peg.1142 or fig|665029.12.peg.4896 | -
rxn02056_c0: S-Adenosyl-L-methionine:uroporphyrin-III C-methyltransferase | 2 H+ + Siroheme <-> Sirohydrochlorin + Fe2+ | cytosol_0 | 4.99.1.4 | fig|665029.12.peg.749 or fig|665029.12.peg.4503 | -
rxn00056_c0: Fe(II):oxygen oxidoreductase | O2 + 4 H+ + 4 Fe2+ <-> 2 H2O + 4 fe3 | cytosol_0 | 1.16.3.1 | fig|665029.12.peg.1265 or fig|665029.12.peg.5019 | -
rxn00224_c0: protoheme ferro lyase protoporphyrin forming | Protoporphyrin + Fe2+ <-> Heme + 2 H+ | cytosol_0 | 4.99.1.1 | fig|665029.12.peg.1023 or fig|665029.12.peg.4777 | -
rxn08707_c0: protoheme IX farnesyltransferase | H2O + Heme + Farnesyldiphosphate <-> PPi + H+ + hemeO | cytosol_0 | 2.5.1.- | fig|665029.12.peg.968 | -
rxn03512_c0: Precorrin 8X 11,12-methylmutase | 3 H+ + Precorrin 8 <-> Hydrogenobyrinate | cytosol_0 | 5.4.1.2, 5.4.99.61 | fig|665029.12.peg.1142 or fig|665029.12.peg.4896 | -
rxn02774_c0: S-Adenosyl-L-methionine:uroporphyrin-III C-methyltransferase | Precorrin 2 + NAD -> 2 H+ + Sirohydrochlorin + NADH | cytosol_0 | 1.3.1.76 | unknown gene | -
rxn05029_c0: ATP:cobinamide Cobeta-adenosyltransferase | ATP + H+ + Cobinamide -> Adenosyl cobinamide + Triphosphate | cytosol_0 | 2.5.1.17 | unknown gene | -
rxn03536_c0: Adenosyl cobinamide kinase | ATP + Adenosyl cobinamide <-> ADP + H+ + Adenosyl cobinamide phosphate | cytosol_0 | 2.7.1.156 | fig|665029.12.peg.1714 or fig|665029.12.peg.5468 | -
rxn04413_c0: rxn04413 | GTP + Adenosyl cobinamide <-> GDP + H+ + Adenosyl cobinamide phosphate | cytosol_0 | 2.7.1.156 | fig|665029.12.peg.1714 or fig|665029.12.peg.5468 | -
rxn03537_c0: Adenosyl cobinamide phosphate guanyltransferase | GTP + Adenosyl cobinamide phosphate -> PPi + Adenosylcobinamide-GDP + H+ | cytosol_0 | 2.7.7.62 | unknown gene | -
rxn03538_c0: Adenosylcobalamin 5'-phosphate synthase | Adenosylcobinamide-GDP + alpha-Ribazole -> Calomide + H+ + GMP | cytosol_0 | 2.7.8.26 | unknown gene | -
rxn02897_c0: Nicotinate nucleotide dimethylbenzimidazole phospho D ribosyltransferase | Nicotinate ribonucleotide + Dimethylbenzimidazole -> alpha-Ribazole 5'-phosphate + Niacin + H+ | cytosol_0 | 2.4.2.21 | unknown gene | -
rxn03150_c0: alpha-ribazole 5-phosphate phosphatase | H2O + alpha-Ribazole 5'-phosphate -> Phosphate + alpha-Ribazole | cytosol_0 | 3.1.3.73 | unknown gene | -

Genes: fig|665029.12.peg.259, fig|665029.12.peg.4013, fig|665029.12.peg.188, fig|665029.12.peg.3942, fig|665029.12.peg.187, fig|665029.12.peg.3941, fig|665029.12.peg.2464, fig|665029.12.peg.6218, fig|665029.12.peg.5838, fig|665029.12.peg.2084, fig|665029.12.peg.1714, fig|665029.12.peg.5468, fig|665029.12.peg.446, fig|665029.12.peg.4200, fig|665029.12.peg.2760, fig|665029.12.peg.6514, fig|665029.12.peg.1142, fig|665029.12.peg.4896, fig|665029.12.peg.3787, fig|665029.12.peg.33, fig|665029.12.peg.968, fig|665029.12.peg.6243, fig|665029.12.peg.2489, fig|665029.12.peg.1265, fig|665029.12.peg.5019, fig|665029.12.peg.749, fig|665029.12.peg.4503, fig|665029.12.peg.5341, fig|665029.12.peg.1587, fig|665029.12.peg.1023, fig|665029.12.peg.4777